The modle of strain K12 (y1zh2/the-GEM-of-Kosakonia): PEP-dependent transporter
Organism: an organism or community that the file does not name
4 reactions and 8 genes.
The model file names no subsystems; reactions are grouped by the subsystem or pathway that their identifiers have in BiGG, VMH, KEGG or MetaCyc, so a group may be only a fragment of its pathway.

1. CELLBpts_2
   Cellobiose [extracellular space] + 2 H+ [cytosol] + Phosphoenolpyruvate [cytosol] => Cellobiose 6 phosphate C12H21O14P [cytosol] + Pyruvate [cytosol]
   Genes: orf03691 or (orf00037 and orf00038) or (orf02944 and orf04072)

2. GLCADpts
   Alpha D-glucose [extracellular space] + Phosphoenolpyruvate [cytosol] => Alpha-D-glucose 6 phosphate [cytosol] + Pyruvate [cytosol]
   Genes: orf01131 or orf03192

3. D-sorbitol transport via PEP:Pyr PTS
   Phosphoenolpyruvate [cytosol] + D-Sorbitol [extracellular space] => Pyruvate [cytosol] + D-Sorbitol 6-phosphate [cytosol]
   Genes: orf00796

4. mannose-6-phosphate group transporter via PEP:Pyr PTS, EC 2.7.1.69
   H2O [cytosol] + 甘露糖-6-磷酸(胞外) [extracellular space] + Phosphoenolpyruvate [cytosol] => 3 H+ [cytosol] + 2(alpha-D-Mannosyl-6-phosphate)-D-glycerate [cytosol] + Phosphate [cytosol] + Pyruvate [cytosol]

Genes: orf03691, orf00037, orf00038, orf02944, orf04072, orf01131, orf03192, orf00796